Gut microbiome atlas model msp_0324: Transport
Organism: Alistipes sp. cv1 (metagenomic species pangenome msp_0324)
165 reactions.
The model file names no subsystems; reactions are grouped by the subsystem or pathway that their identifiers have in BiGG, VMH, KEGG or MetaCyc, so a group may be only a fragment of its pathway.

reaction | equation | compartment | EC | gene rule | PMID
rxn13687: cytochrome-c peroxidase | 2 Cytochrome c2+ [cytosol] + 2 H+ [extracellular] + H2O2 [extracellular] -> 2 Cytochrome c3+ [cytosol] + 2 H2O [extracellular] | several | 1.11.1.5 | - | -
t_Cl | Cl- [boundary] <-> Cl- [cytosol] | several | - | - | -
t_Sulfate | Sulfate [boundary] <-> Sulfate [cytosol] | several | - | - | -
t_Cu2+ | Cu2+ [boundary] <-> Cu2+ [cytosol] | several | - | - | -
t_Mg | Mg [boundary] <-> Mg [cytosol] | several | - | - | -
t_Ca2+ | Ca2+ [boundary] <-> Ca2+ [cytosol] | several | - | - | -
t_NH3 | NH3 [boundary] <-> NH3 [cytosol] | several | - | - | -
t_H2O | H2O [boundary] <-> H2O [cytosol] | several | - | - | -
t_Biomass | Biomass [boundary] <-> Biomass [cytosol] | several | - | - | -
t_Butyrate | Butyrate [boundary] <-> Butyrate [cytosol] | several | - | - | -
t_D-Lactate | D-Lactate [boundary] <-> D-Lactate [cytosol] | several | - | - | -
t_Ethanol | Ethanol [boundary] <-> Ethanol [cytosol] | several | - | - | -
t_Formate | Formate [boundary] <-> Formate [cytosol] | several | - | - | -
t_H2 | H2 [boundary] <-> H2 [cytosol] | several | - | - | -
t_L-Lactate | L-Lactate [boundary] <-> L-Lactate [cytosol] | several | - | - | -
t_Nitrite | Nitrite [boundary] <-> Nitrite [cytosol] | several | - | - | -
t_Phosphate | Phosphate [boundary] <-> Phosphate [cytosol] | several | - | - | -
t_Propionate | Propionate [boundary] <-> Propionate [cytosol] | several | - | - | -
t_O2 | O2 [boundary] <-> O2 [cytosol] | several | - | - | -
t_D-Glucose | D-Glucose [boundary] <-> D-Glucose [cytosol] | several | - | - | -
t_CO2 | CO2 [boundary] <-> CO2 [cytosol] | several | - | - | -
t_Acetate | Acetate [boundary] <-> Acetate [cytosol] | several | - | - | -
t_Succinate | Succinate [boundary] <-> Succinate [cytosol] | several | - | - | -
t_(S,S)-2,3-Butanediol | (S,S)-2,3-Butanediol [boundary] <-> (S,S)-2,3-Butanediol [cytosol] | several | - | - | -
t_BDOH | BDOH [boundary] <-> BDOH [cytosol] | several | - | - | -
t_H2S | H2S [boundary] <-> H2S [cytosol] | several | - | - | -
t_Fe2 | Fe2+ [boundary] <-> Fe2+ [cytosol] | several | - | - | -
t_fe3 | fe3 [boundary] <-> fe3 [cytosol] | several | - | - | -
t_Acetaldehyde | Acetaldehyde [boundary] <-> Acetaldehyde [cytosol] | several | - | - | -
t_Adenosine | Adenosine [boundary] <-> Adenosine [cytosol] | several | - | - | -
t_AMP | AMP [boundary] <-> AMP [cytosol] | several | - | - | -
t_Amylotriose | Amylotriose [boundary] <-> Amylotriose [cytosol] | several | - | - | -
t_BIOT | BIOT [boundary] <-> BIOT [cytosol] | several | - | - | -
t_Choline | Choline [boundary] <-> Choline [cytosol] | several | - | - | -
t_Cytidine | Cytidine [boundary] <-> Cytidine [cytosol] | several | - | - | -
t_Cytosine | Cytosine [boundary] <-> Cytosine [cytosol] | several | - | - | -
t_DAlanine | D-Alanine [boundary] <-> D-Alanine [cytosol] | several | - | - | -
t_Deoxyadenosine | Deoxyadenosine [boundary] <-> Deoxyadenosine [cytosol] | several | - | - | -
t_Deoxycytidine | Deoxycytidine [boundary] <-> Deoxycytidine [cytosol] | several | - | - | -
t_Deoxyguanosine | Deoxyguanosine [boundary] <-> Deoxyguanosine [cytosol] | several | - | - | -
t_Deoxyinosine | Deoxyinosine [boundary] <-> Deoxyinosine [cytosol] | several | - | - | -
t_Deoxyuridine | Deoxyuridine [boundary] <-> Deoxyuridine [cytosol] | several | - | - | -
t_DRibose | D-Ribose [boundary] <-> D-Ribose [cytosol] | several | - | - | -
t_DSerine | D-Serine [boundary] <-> D-Serine [cytosol] | several | - | - | -
t_GLUM | GLUM [boundary] <-> GLUM [cytosol] | several | - | - | -
t_Glycerol | Glycerol [boundary] <-> Glycerol [cytosol] | several | - | - | -
t_GSH | GSH [boundary] <-> GSH [cytosol] | several | - | - | -
t_Guanine | Guanine [boundary] <-> Guanine [cytosol] | several | - | - | -
t_H2S2O3 | H2S2O3 [boundary] <-> H2S2O3 [cytosol] | several | - | - | -
t_Heme | Heme [boundary] <-> Heme [cytosol] | several | - | - | -
t_Homocysteine | Homocysteine [boundary] <-> Homocysteine [cytosol] | several | - | - | -
t_HYXN | HYXN [boundary] <-> HYXN [cytosol] | several | - | - | -
t_Inosine | Inosine [boundary] <-> Inosine [cytosol] | several | - | - | -
t_LACT | LACT [boundary] <-> LACT [cytosol] | several | - | - | -
t_LAlanine | L-Alanine [boundary] <-> L-Alanine [cytosol] | several | - | - | -
t_LArabinose | L-Arabinose [boundary] <-> L-Arabinose [cytosol] | several | - | - | -
t_LArginine | L-Arginine [boundary] <-> L-Arginine [cytosol] | several | - | - | -
t_LAsparagine | L-Asparagine [boundary] <-> L-Asparagine [cytosol] | several | - | - | -
t_LAspartate | L-Aspartate [boundary] <-> L-Aspartate [cytosol] | several | - | - | -
t_LCysteine | L-Cysteine [boundary] <-> L-Cysteine [cytosol] | several | - | - | -
t_LGlutamate | L-Glutamate [boundary] <-> L-Glutamate [cytosol] | several | - | - | -
t_LGlutamine | L-Glutamine [boundary] <-> L-Glutamine [cytosol] | several | - | - | -
t_LHistidine | L-Histidine [boundary] <-> L-Histidine [cytosol] | several | - | - | -
t_LInositol | L-Inositol [boundary] <-> L-Inositol [cytosol] | several | - | - | -
t_LIsoleucine | L-Isoleucine [boundary] <-> L-Isoleucine [cytosol] | several | - | - | -
t_LLeucine | L-Leucine [boundary] <-> L-Leucine [cytosol] | several | - | - | -
t_LLysine | L-Lysine [boundary] <-> L-Lysine [cytosol] | several | - | - | -
t_LMethionine | L-Methionine [boundary] <-> L-Methionine [cytosol] | several | - | - | -
t_LPhenylalanine | L-Phenylalanine [boundary] <-> L-Phenylalanine [cytosol] | several | - | - | -
t_LThreonine | L-Threonine [boundary] <-> L-Threonine [cytosol] | several | - | - | -
t_LTryptophan | L-Tryptophan [boundary] <-> L-Tryptophan [cytosol] | several | - | - | -
t_LTyrosine | L-Tyrosine [boundary] <-> L-Tyrosine [cytosol] | several | - | - | -
t_LValine | L-Valine [boundary] <-> L-Valine [cytosol] | several | - | - | -
t_Maltose | Maltose [boundary] <-> Maltose [cytosol] | several | - | - | -
t_Niacin | Niacin [boundary] <-> Niacin [cytosol] | several | - | - | -
t_Ornithine | Ornithine [boundary] <-> Ornithine [cytosol] | several | - | - | -
t_PPi | PPi [boundary] <-> PPi [cytosol] | several | - | - | -
t_Pyridoxol | Pyridoxol [boundary] <-> Pyridoxol [cytosol] | several | - | - | -
t_XAN | XAN [boundary] <-> XAN [cytosol] | several | - | - | -
t_5Deoxyadenosine | 5'-Deoxyadenosine [boundary] <-> 5'-Deoxyadenosine [cytosol] | several | - | - | -
t_Acetoacetate | Acetoacetate [boundary] <-> Acetoacetate [cytosol] | several | - | - | -
t_BET | BET [boundary] <-> BET [cytosol] | several | - | - | -
t_Calomide | Calomide [boundary] <-> Calomide [cytosol] | several | - | - | -
t_Carnosine | Carnosine [boundary] <-> Carnosine [cytosol] | several | - | - | -
t_Cbl | Cbl [boundary] <-> Cbl [cytosol] | several | - | - | -
t_Citrate | Citrate [boundary] <-> Citrate [cytosol] | several | - | - | -
t_CysGly | Cys-Gly [boundary] <-> Cys-Gly [cytosol] | several | - | - | -
t_Glycine | Glycine [boundary] <-> Glycine [cytosol] | several | - | - | -
t_Glycolaldehyde | Glycolaldehyde [boundary] <-> Glycolaldehyde [cytosol] | several | - | - | -
t_LProline | L-Proline [boundary] <-> L-Proline [cytosol] | several | - | - | -
t_Maltohexaose | Maltohexaose [boundary] <-> Maltohexaose [cytosol] | several | - | - | -
t_Methanol | Methanol [boundary] <-> Methanol [cytosol] | several | - | - | -
t_NAcetylDglucosamine | N-Acetyl-D-glucosamine [boundary] <-> N-Acetyl-D-glucosamine [cytosol] | several | - | - | -
t_Putrescine | Putrescine [boundary] <-> Putrescine [cytosol] | several | - | - | -
t_Pyridoxal | Pyridoxal [boundary] <-> Pyridoxal [cytosol] | several | - | - | -
t_Riboflavin | Riboflavin [boundary] <-> Riboflavin [cytosol] | several | - | - | -
t_Sorbitol | Sorbitol [boundary] <-> Sorbitol [cytosol] | several | - | - | -
t_Spermidine | Spermidine [boundary] <-> Spermidine [cytosol] | several | - | - | -
t_Sucrose | Sucrose [boundary] <-> Sucrose [cytosol] | several | - | - | -
t_Taurine | Taurine [boundary] <-> Taurine [cytosol] | several | - | - | -
t_Thiamin | Thiamin [boundary] <-> Thiamin [cytosol] | several | - | - | -
t_Thyminose | Thyminose [boundary] <-> Thyminose [cytosol] | several | - | - | -
t_TRHL | TRHL [boundary] <-> TRHL [cytosol] | several | - | - | -
t_Uracil | Uracil [boundary] <-> Uracil [cytosol] | several | - | - | -
t_Uridine | Uridine [boundary] <-> Uridine [cytosol] | several | - | - | -
t_Mn2+ | Mn2+ [boundary] <-> Mn2+ [cytosol] | several | - | - | -
t_Formaldehyde | Formaldehyde [boundary] <-> Formaldehyde [cytosol] | several | - | - | -
t_Fumarate | Fumarate [boundary] <-> Fumarate [cytosol] | several | - | - | -
t_Oxidized glutathione | Oxidized glutathione [boundary] <-> Oxidized glutathione [cytosol] | several | - | - | -
t_Adenine | Adenine [boundary] <-> Adenine [cytosol] | several | - | - | -
t_Nicotinamide | Nicotinamide [boundary] <-> Nicotinamide [cytosol] | several | - | - | -
t_4-Hydroxybenzoate | 4-Hydroxybenzoate [boundary] <-> 4-Hydroxybenzoate [cytosol] | several | - | - | -
t_Co2+ | Co2+ [boundary] <-> Co2+ [cytosol] | several | - | - | -
t_D-Glutamate | D-Glutamate [boundary] <-> D-Glutamate [cytosol] | several | - | - | -
t_Chorismate | Chorismate [boundary] <-> Chorismate [cytosol] | several | - | - | -
t_Folate | Folate [boundary] <-> Folate [cytosol] | several | - | - | -
t_N-Acetyl-D-mannosamine | N-Acetyl-D-mannosamine [boundary] <-> N-Acetyl-D-mannosamine [cytosol] | several | - | - | -
t_Siroheme | Siroheme [boundary] <-> Siroheme [cytosol] | several | - | - | -
t_Selenate | Selenate [boundary] <-> Selenate [cytosol] | several | - | - | -
t_Menaquinone 7 | Menaquinone 7 [boundary] <-> Menaquinone 7 [cytosol] | several | - | - | -
rxn13727: NADH dehydrogenase (menaquinone-7 & 4 protons) | NADH [cytosol] + 5 H+ [cytosol] + Menaquinone 7 [cytosol] -> NAD [cytosol] + mql7 [cytosol] + 4 H+ [extracellularC] | several | 1.6.5.3 | - | -
rxn13735: Nitrite Reductase | 3 mql7 [cytosol] + 2 H+ [extracellular] + Nitrite [extracellular] -> 3 Menaquinone 7 [cytosol] + NH3 [extracellular] + 2 H2O [extracellular] | several | 1.7.2.2 | - | -
rxn12665: NADH dehydrogenase (Menaquinone 7 & 2 protons) | NADH [cytosol] + 3 H+ [cytosol] + Menaquinone 7 [cytosol] -> NAD [cytosol] + mql7 [cytosol] + 2 H+ [extracellularC] | several | - | - | -
t_2-Demethylmenaquinone 8 | 2-Demethylmenaquinone 8 [boundary] <-> 2-Demethylmenaquinone 8 [cytosol] | several | - | - | -
rxn08974: NADH dehydrogenase (demethylmenaquinone-8 & 3 protons) (periplasm) | NADH [cytosol] + 2-Demethylmenaquinone 8 [cytosol] + H+ [extracellularC] -> NAD [cytosol] + 2-Demethylmenaquinol 8 [cytosol] | several | 1.6.5.3 | - | -
rxn10124: NADH dehydrogenase (demethylmenaquinone-8 & 2.8 protons) | NADH [cytosol] + 3.8 H+ [cytosol] + 2-Demethylmenaquinone 8 [cytosol] -> NAD [cytosol] + 2-Demethylmenaquinol 8 [cytosol] + 2.8 H+ [extracellularC] | several | 1.6.5.3 | - | -
t_Menaquinone 8 | Menaquinone 8 [boundary] <-> Menaquinone 8 [cytosol] | several | - | - | -
rxn08973: NADH dehydrogenase (menaquinone-8 & 3 protons) (periplasm) | NADH [cytosol] + 4 H+ [cytosol] + Menaquinone 8 [cytosol] -> NAD [cytosol] + Menaquinol 8 [cytosol] + 3 H+ [extracellularC] | several | 1.6.5.3 | - | -
rxn10123: NADH dehydrogenase (menaquinone-8 & 2 protons) | NADH [cytosol] + 3 H+ [cytosol] + Menaquinone 8 [cytosol] -> NAD [cytosol] + Menaquinol 8 [cytosol] + 2 H+ [extracellularC] | several | 1.6.5.3 | - | -
t_Ubiquinone-8 | Ubiquinone-8 [boundary] <-> Ubiquinone-8 [cytosol] | several | - | - | -
t_2-Oxobutyrate | 2-Oxobutyrate [boundary] <-> 2-Oxobutyrate [cytosol] | several | - | - | -
t_3MOP | 3MOP [boundary] <-> 3MOP [cytosol] | several | - | - | -
t_ABEE | ABEE [boundary] <-> ABEE [cytosol] | several | - | - | -
t_Neu5Ac | Neu5Ac [boundary] <-> Neu5Ac [cytosol] | several | - | - | -
t_Glycerol-3-phosphate | Glycerol-3-phosphate [boundary] <-> Glycerol-3-phosphate [cytosol] | several | - | - | -
t_H+ | H+ [boundary] <-> H+ [cytosol] | several | - | - | -
t_indol | indol [boundary] <-> indol [cytosol] | several | - | - | -
t_Nicotinamide ribonucleotide | Nicotinamide ribonucleotide [boundary] <-> Nicotinamide ribonucleotide [cytosol] | several | - | - | -
t_PAN | PAN [boundary] <-> PAN [cytosol] | several | - | - | -
t_Pyridoxal phosphate | Pyridoxal phosphate [boundary] <-> Pyridoxal phosphate [cytosol] | several | - | - | -
t_Zn2+ | Zn2+ [boundary] <-> Zn2+ [cytosol] | several | - | - | -
t_1,2-Diacyl-sn-glycerol dioctadecanoyl | 1,2-Diacyl-sn-glycerol dioctadecanoyl [boundary] <-> 1,2-Diacyl-sn-glycerol dioctadecanoyl [cytosol] | several | - | - | -
t_meso-2,6-Diaminopimelate | meso-2,6-Diaminopimelate [boundary] <-> meso-2,6-Diaminopimelate [cytosol] | several | - | - | -
t_L-Serine | L-Serine [boundary] <-> L-Serine [cytosol] | several | - | - | -
t_D-Fructose | D-Fructose [boundary] <-> D-Fructose [cytosol] | several | - | - | -
t_D-Mannose | D-Mannose [boundary] <-> D-Mannose [cytosol] | several | - | - | -
t_L-Rhamnose | L-Rhamnose [boundary] <-> L-Rhamnose [cytosol] | several | - | - | -
t_beta D-Galactose | beta D-Galactose [boundary] <-> beta D-Galactose [cytosol] | several | - | - | -
t_L-Fucose | L-Fucose [boundary] <-> L-Fucose [cytosol] | several | - | - | -
t_Arabinan | Arabinan [boundary] <-> Arabinan [cytosol] | several | - | - | -
t_Starch | Starch [boundary] <-> Starch [cytosol] | several | - | - | -
t_octanoate | octanoate [boundary] <-> octanoate [cytosol] | several | - | - | -
t_Melibiose | Melibiose [boundary] <-> Melibiose [cytosol] | several | - | - | -
t_Amylose | Amylose [boundary] <-> Amylose [cytosol] | several | - | - | -
t_Raffinose_Melitose | Melitose [boundary] <-> Melitose [cytosol] | several | - | - | -
t_Isovaleric_acid | Isovaleric acid [boundary] <-> Isovaleric acid [cytosol] | several | - | - | -
t_H2O2 | H2O2 [boundary] <-> H2O2 [cytosol] | several | - | - | -
rxn08972: NADH dehydrogenase (ubiquinone-8 & 3 protons) (periplasm) | NADH [cytosol] + 4 H+ [cytosol] + Ubiquinone-8 [cytosol] -> NAD [cytosol] + Ubiquinol-8 [cytosol] + 3 H+ [extracellularC] | several | 1.6.5.3 | - | -
rxn06111: NADH:ubiquinone oxidoreductase | QH2 [cytosol] -> Q [cytosol] + 2 H+ [extracellularC] | several | 1.6.5.3, 1.6.99.3 | - | -
rxn13726: NADH dehydrogenase (ubiquinone-8 & 4 protons) | NADH [cytosol] + 5 H+ [cytosol] + Ubiquinone-8 [cytosol] -> NAD [cytosol] + Ubiquinol-8 [cytosol] + 4 H+ [extracellularC] | several | 1.6.5.3 | - | -
rxn10122: NADH dehydrogenase (ubiquinone-8 & 3.5 protons) | NADH [cytosol] + 4.5 H+ [cytosol] + Ubiquinone-8 [cytosol] -> NAD [cytosol] + Ubiquinol-8 [cytosol] + 3.5 H+ [extracellularC] | several | 1.6.5.3 | - | -
t_Sulfite | Sulfite [boundary] <-> Sulfite [cytosol] | several | - | - | -
t_Nitrogen | N2 [boundary] <-> N2 [cytosol] | several | - | - | -
rxn13734: Nitrite Reductase | 3 methymenaquinol 7 [cytosol] + 2 H+ [extracellular] + Nitrite [extracellular] -> 3 methylmenaquinone 7 [cytosol] + NH3 [extracellular] + 2 H2O [extracellular] | several | 1.7.2.2 | - | -
rxn13729: NADH dehydrogenase (methylmenaquinone-7 & 4 protons) | NADH [cytosol] + 5 H+ [cytosol] + methylmenaquinone 7 [cytosol] -> NAD [cytosol] + methymenaquinol 7 [cytosol] + 4 H+ [extracellularC] | several | 1.6.5.3 | - | -